Secondary transporters in an organism or community that the file does not name
Subsystem of SRR9274872.asm1 (Gibbons-Lab/2021_microbiome_course_data), a genome-scale metabolic model of an organism or community that the file does not name. It holds 6 reactions and 6 genes.
The model file names no subsystems; reactions are grouped by the subsystem or pathway that their identifiers have in BiGG, VMH, KEGG or MetaCyc, so a group may be only a fragment of its pathway.

reaction | equation | compartment | EC | gene rule | PMID
ABG4t2 | 4-aminobenzoate-glutamate [extracellular space] + H+ [extracellular space] -> 4-aminobenzoate-glutamate [cytosol] + H+ [cytosol] | several | - | k141_37_58 | -
CAt6 | Calcium [cytosol] + Sodium [extracellular space] <-> Calcium [extracellular space] + Sodium [cytosol] | several | - | k141_114_151 | -
GALt2_3 | Beta D-Galactose [extracellular space] + H+ [extracellular space] -> Beta D-Galactose [cytosol] + H+ [cytosol] | several | - | - | -
NAt6 | H+ [extracellular space] + Sodium [extracellular space] -> H+ [cytosol] + Sodium [cytosol] | several | - | k141_111_57 or k141_49_13 | -
SBTt2: D sorbitol transport in via proton symport | H+ [extracellular space] + D-Sorbitol [extracellular space] -> H+ [cytosol] + D-Sorbitol [cytosol] | several | - | k141_114_140 | -
r2136: Major Facilitator(MFS) TCDB:2.A.1.14.6 | Sodium [extracellular space] + Phosphate [extracellular space] -> Sodium [cytosol] + Phosphate [cytosol] | several | - | k141_172_104 | -

Genes: k141_37_58, k141_114_151, k141_111_57, k141_49_13, k141_114_140, k141_172_104